A KEGG organism pathway
Organism: Kitasatospora purpeofusca (Prokaryotes > Bacteria > Actinomycetota > Kitasatospora)
Projected from a reference pathway through KEGG orthologs, so not all of it need apply to this organism.
Only part of this genome's gene assignments is listed here. (part 1 of 4)

Reaction sequence 1
1. Pyruvate <=> (S)-2-Acetolactate. (S)-2-Acetolactate + CO2 <=> 2 Pyruvate (R00226, EC 2.2.1.6). Catalysed by acetolactate synthase I/III small subunit: ilvN (ACFCLZ_14535).
2. (S)-2-Acetolactate <=> 3-Hydroxy-3-methyl-2-oxobutanoic acid (R05071, EC 1.1.1.86). Catalysed by ketol-acid reductoisomerase: ilvC (ACFCLZ_14530).
3. 3-Hydroxy-3-methyl-2-oxobutanoic acid => (R)-2,3-Dihydroxy-3-methylbutanoate. (R)-2,3-Dihydroxy-3-methylbutanoate + NADP+ <=> 3-Hydroxy-3-methyl-2-oxobutanoic acid + NADPH + H+ (R04440, EC 1.1.1.86). Catalysed by ketol-acid reductoisomerase: ilvC.
* Alternative to steps 2-3: (S)-2-Acetolactate => (R)-2,3-Dihydroxy-3-methylbutanoate. (R)-2,3-Dihydroxy-3-methylbutanoate + NADP+ <=> (S)-2-Acetolactate + NADPH + H+ (R04439, EC 1.1.1.86). Catalysed by ketol-acid reductoisomerase: ilvC.
4. (R)-2,3-Dihydroxy-3-methylbutanoate <=> 3-Methyl-2-oxobutanoic acid. (R)-2,3-Dihydroxy-3-methylbutanoate <=> 3-Methyl-2-oxobutanoic acid + H2O (R04441, EC 4.2.1.9). Catalysed by dihydroxy-acid dehydratase: ilvD (ACFCLZ_21820).
5. 3-Methyl-2-oxobutanoic acid <=> L-Valine. L-Valine + 2-Oxoglutarate <=> 3-Methyl-2-oxobutanoic acid + L-Glutamate (R01214, EC 2.6.1.42). Catalysed by branched-chain amino acid aminotransferase: ACFCLZ_14500, ACFCLZ_24605.
6. New starting compound: 2-Oxobutanoate <=> (S)-2-Aceto-2-hydroxybutanoate. Pyruvate + 2-Oxobutanoate <=> (S)-2-Aceto-2-hydroxybutanoate + CO2 (R08648, EC 2.2.1.6). Catalysed by acetolactate synthase I/III small subunit: ilvN.
7. (S)-2-Aceto-2-hydroxybutanoate <=> (R)-3-Hydroxy-3-methyl-2-oxopentanoate (R05069, EC 1.1.1.86). Catalysed by ketol-acid reductoisomerase: ilvC.
8. (R)-3-Hydroxy-3-methyl-2-oxopentanoate => (R)-2,3-Dihydroxy-3-methylpentanoate. (R)-2,3-Dihydroxy-3-methylpentanoate + NADP+ <=> (R)-3-Hydroxy-3-methyl-2-oxopentanoate + NADPH + H+ (R05068, EC 1.1.1.86). Catalysed by ketol-acid reductoisomerase: ilvC.
9. (R)-2,3-Dihydroxy-3-methylpentanoate <=> (S)-3-Methyl-2-oxopentanoic acid. (R)-2,3-Dihydroxy-3-methylpentanoate <=> (S)-3-Methyl-2-oxopentanoic acid + H2O (R05070, EC 4.2.1.9). Catalysed by dihydroxy-acid dehydratase: ilvD.
10. (S)-3-Methyl-2-oxopentanoic acid <=> L-Isoleucine. L-Isoleucine + 2-Oxoglutarate <=> (S)-3-Methyl-2-oxopentanoic acid + L-Glutamate (R02199, EC 2.6.1.42). Catalysed by branched-chain amino acid aminotransferase: ACFCLZ_14500, ACFCLZ_24605.

Reaction sequence 2
1. L-Aspartate <=> 4-Phospho-L-aspartate. ATP + L-Aspartate <=> ADP + 4-Phospho-L-aspartate (R00480, EC 2.7.2.4). Catalysed by aspartate kinase: ACFCLZ_18010.
2. 4-Phospho-L-aspartate <=> L-Aspartate 4-semialdehyde. L-Aspartate 4-semialdehyde + Orthophosphate + NADP+ <=> 4-Phospho-L-aspartate + NADPH + H+ (R02291, EC 1.2.1.11). Catalysed by aspartate-semialdehyde dehydrogenase: ACFCLZ_11150.
3. L-Aspartate 4-semialdehyde <=> (2S,4S)-4-Hydroxy-2,3,4,5-tetrahydrodipicolinate. L-Aspartate 4-semialdehyde + Pyruvate <=> (2S,4S)-4-Hydroxy-2,3,4,5-tetrahydrodipicolinate + H2O (R10147, EC 4.3.3.7). Catalysed by 4-hydroxy-tetrahydrodipicolinate synthase: dapA (ACFCLZ_01455).
4. (2S,4S)-4-Hydroxy-2,3,4,5-tetrahydrodipicolinate <=> 2,3,4,5-Tetrahydrodipicolinate. 2,3,4,5-Tetrahydrodipicolinate + NAD+ + H2O <=> (2S,4S)-4-Hydroxy-2,3,4,5-tetrahydrodipicolinate + NADH + H+ (R04198, EC 1.17.1.8). Catalysed by 4-hydroxy-tetrahydrodipicolinate reductase: dapB (ACFCLZ_13715). Alternatively: 2,3,4,5-Tetrahydrodipicolinate + NADP+ + H2O <=> (2S,4S)-4-Hydroxy-2,3,4,5-tetrahydrodipicolinate + NADPH + H+ (R04199, EC 1.17.1.8). Catalysed by 4-hydroxy-tetrahydrodipicolinate reductase: dapB.
5. 2,3,4,5-Tetrahydrodipicolinate <=> N-Succinyl-2-L-amino-6-oxoheptanedioate. Succinyl-CoA + 2,3,4,5-Tetrahydrodipicolinate + H2O <=> CoA + N-Succinyl-2-L-amino-6-oxoheptanedioate (R04365, EC 2.3.1.117). Catalysed by 2,3,4,5-tetrahydropyridine-2,6-dicarboxylate N-succinyltransferase: dapD (ACFCLZ_13580).
6. N-Succinyl-2-L-amino-6-oxoheptanedioate <=> N-Succinyl-LL-2,6-diaminoheptanedioate. N-Succinyl-LL-2,6-diaminoheptanedioate + 2-Oxoglutarate <=> N-Succinyl-2-L-amino-6-oxoheptanedioate + L-Glutamate (R04475, EC 2.6.1.17). Catalysed by acetylornithine/N-succinyldiaminopimelate aminotransferase: ACFCLZ_08750.
7. N-Succinyl-LL-2,6-diaminoheptanedioate <=> LL-2,6-Diaminoheptanedioate. N-Succinyl-LL-2,6-diaminoheptanedioate + H2O <=> Succinate + LL-2,6-Diaminoheptanedioate (R02734, EC 3.5.1.18). Catalysed by succinyl-diaminopimelate desuccinylase: dapE (ACFCLZ_16000).
8. LL-2,6-Diaminoheptanedioate <=> meso-2,6-Diaminoheptanedioate (R02735, EC 5.1.1.7). Catalysed by diaminopimelate epimerase: dapF (ACFCLZ_25500).
9. meso-2,6-Diaminoheptanedioate <=> L-Lysine. meso-2,6-Diaminoheptanedioate <=> L-Lysine + CO2 (R00451, EC 4.1.1.20). Catalysed by diaminopimelate decarboxylase: ACFCLZ_05640.

Reaction sequence 3 (genes listed for only part of it)
1. alpha-D-Glucose <=> alpha-D-Glucose 6-phosphate. ATP + alpha-D-Glucose <=> ADP + alpha-D-Glucose 6-phosphate (R01786, EC 2.7.1.2). Catalysed by glucokinase: ACFCLZ_04955, ACFCLZ_06370. Alternatively: Polyphosphate + alpha-D-Glucose <=> Polyphosphate + alpha-D-Glucose 6-phosphate (R02189, EC 2.7.1.63). Catalysed by polyphosphate glucokinase: ppgK (ACFCLZ_16255).
2. alpha-D-Glucose 6-phosphate <=> D-Fructose 6-phosphate (R13199, EC 5.3.1.9). Catalysed by glucose-6-phosphate isomerase: pgi (ACFCLZ_25145).
3. D-Fructose 6-phosphate <=> D-Fructose 1,6-bisphosphate. ATP + D-Fructose 6-phosphate <=> ADP + D-Fructose 1,6-bisphosphate (R00756, EC 2.7.1.11). Catalysed by ATP-dependent phosphofructokinase / diphosphate-dependent phosphofructokinase: ACFCLZ_33405.
4. D-Fructose 1,6-bisphosphate <=> Glycerone phosphate + D-Glyceraldehyde 3-phosphate (R01068, EC 4.1.2.13). Catalysed by fructose-bisphosphate aldolase, class II: fbaA (ACFCLZ_18985); fructose-bisphosphate aldolase / 2-amino-3,7-dideoxy-D-threo-hept-6-ulosonate synthase: ACFCLZ_05050.
5. Glycerone phosphate <=> D-Glyceraldehyde 3-phosphate. D-Glyceraldehyde 3-phosphate <=> Glycerone phosphate (R01015, EC 5.3.1.1). Catalysed by triosephosphate isomerase (TIM): tpiA (ACFCLZ_26870).
6. D-Glyceraldehyde 3-phosphate <=> 3-Phospho-D-glyceroyl phosphate. Reaction R01061 or R01063.
7. 3-Phospho-D-glyceroyl phosphate <=> 3-Phospho-D-glycerate. Reaction R01512.
8. 3-Phospho-D-glycerate <=> 2-Phospho-D-glycerate. Reaction R01518.
9. 2-Phospho-D-glycerate <=> Phosphoenolpyruvate. 2-Phospho-D-glycerate <=> Phosphoenolpyruvate + H2O (R00658, EC 4.2.1.11). Catalysed by enolase 1/2/3: eno (ACFCLZ_16600).
10. Phosphoenolpyruvate <=> Pyruvate. ATP + Pyruvate <=> ADP + Phosphoenolpyruvate (R00200, EC 2.7.1.40). Catalysed by pyruvate kinase: pyk (ACFCLZ_10875), pyk (ACFCLZ_14790).

Reaction sequence 4 (genes listed for only part of it)
1. 5-Phospho-alpha-D-ribose 1-diphosphate + L-Glutamine <=> 5-Phosphoribosylamine. 5-Phosphoribosylamine + Diphosphate + L-Glutamate <=> L-Glutamine + 5-Phospho-alpha-D-ribose 1-diphosphate + H2O (R01072, EC 2.4.2.14). Catalysed by amidophosphoribosyltransferase: purF (ACFCLZ_20205).
2. 5-Phosphoribosylamine <=> 5'-Phosphoribosylglycinamide. Reaction R04144.
3. 5'-Phosphoribosylglycinamide <=> 5'-Phosphoribosyl-N-formylglycinamide. 10-Formyltetrahydrofolate + 5'-Phosphoribosylglycinamide <=> Tetrahydrofolate + 5'-Phosphoribosyl-N-formylglycinamide (R04325, EC 2.1.2.2). Catalysed by phosphoribosylglycinamide formyltransferase 1: ACFCLZ_10800.
4. 5'-Phosphoribosyl-N-formylglycinamide <=> 2-(Formamido)-N1-(5'-phosphoribosyl)acetamidine. ATP + 5'-Phosphoribosyl-N-formylglycinamide + L-Glutamine + H2O <=> ADP + Orthophosphate + 2-(Formamido)-N1-(5'-phosphoribosyl)acetamidine + L-Glutamate (R04463, EC 6.3.5.3). Catalysed by phosphoribosylformylglycinamidine synthase subunit PurS: purS (ACFCLZ_19015); phosphoribosylformylglycinamidine synthase subunit PurQ / glutaminase: purQ (ACFCLZ_19010); phosphoribosylformylglycinamidine synthase subunit PurL: purL (ACFCLZ_19005).
5. 2-(Formamido)-N1-(5'-phosphoribosyl)acetamidine <=> Aminoimidazole ribotide. ATP + 2-(Formamido)-N1-(5'-phosphoribosyl)acetamidine <=> ADP + Orthophosphate + Aminoimidazole ribotide (R04208, EC 6.3.3.1). Catalysed by phosphoribosylformylglycinamidine cyclo-ligase: purM (ACFCLZ_20210).
6. Aminoimidazole ribotide <=> 5-Carboxyamino-1-(5-phospho-D-ribosyl)imidazole. Reaction R07404.
7. 5-Carboxyamino-1-(5-phospho-D-ribosyl)imidazole <=> 1-(5-Phospho-D-ribosyl)-5-amino-4-imidazolecarboxylate. Reaction R07405.
8. 1-(5-Phospho-D-ribosyl)-5-amino-4-imidazolecarboxylate <=> 1-(5'-Phosphoribosyl)-5-amino-4-(N-succinocarboxamide)-imidazole. Reaction R04591.
9. 1-(5'-Phosphoribosyl)-5-amino-4-(N-succinocarboxamide)-imidazole <=> 1-(5'-Phosphoribosyl)-5-amino-4-imidazolecarboxamide. 1-(5'-Phosphoribosyl)-5-amino-4-(N-succinocarboxamide)-imidazole <=> Fumarate + 1-(5'-Phosphoribosyl)-5-amino-4-imidazolecarboxamide (R04559, EC 4.3.2.2). Catalysed by adenylosuccinate lyase: purB (ACFCLZ_32635).
10. 1-(5'-Phosphoribosyl)-5-amino-4-imidazolecarboxamide <=> 1-(5'-Phosphoribosyl)-5-formamido-4-imidazolecarboxamide. 10-Formyltetrahydrofolate + 1-(5'-Phosphoribosyl)-5-amino-4-imidazolecarboxamide <=> Tetrahydrofolate + 1-(5'-Phosphoribosyl)-5-formamido-4-imidazolecarboxamide (R04560, EC 2.1.2.3). Catalysed by phosphoribosylaminoimidazolecarboxamide formyltransferase / IMP cyclohydrolase: purH (ACFCLZ_23230).
11. 1-(5'-Phosphoribosyl)-5-formamido-4-imidazolecarboxamide <=> IMP. IMP + H2O <=> 1-(5'-Phosphoribosyl)-5-formamido-4-imidazolecarboxamide (R01127, EC 3.5.4.10). Catalysed by phosphoribosylaminoimidazolecarboxamide formyltransferase / IMP cyclohydrolase: purH.

Reaction sequence 5
1. Oxaloacetate + Acetyl-CoA <=> Citrate. Citrate + CoA <=> Acetyl-CoA + H2O + Oxaloacetate (R00351, EC 2.3.3.1). Catalysed by citrate synthase: ACFCLZ_17350.
2. Citrate <=> Isocitrate. Citrate <=> cis-Aconitate + H2O (R01325, EC 4.2.1.3). Catalysed by aconitate hydratase A / 2-methylisocitrate dehydratase: acnA (ACFCLZ_13540). Then: Isocitrate <=> cis-Aconitate + H2O (R01900, EC 4.2.1.3). Catalysed by aconitate hydratase A / 2-methylisocitrate dehydratase: acnA. Alternatively: Citrate <=> Isocitrate (R01324, EC 4.2.1.3). Catalysed by aconitate hydratase A / 2-methylisocitrate dehydratase: acnA.
3. Isocitrate <=> 2-Oxoglutarate. Isocitrate + NADP+ <=> Oxalosuccinate + NADPH + H+ (R01899, EC 1.1.1.42). Catalysed by isocitrate dehydrogenase: ACFCLZ_33225. Then: Oxalosuccinate <=> 2-Oxoglutarate + CO2 (R00268, EC 1.1.1.42). Catalysed by isocitrate dehydrogenase: ACFCLZ_33225. Alternatively: Isocitrate + NADP+ <=> 2-Oxoglutarate + CO2 + NADPH + H+ (R00267, EC 1.1.1.42). Catalysed by isocitrate dehydrogenase: ACFCLZ_33225.

Reaction sequence 6 (genes listed for only part of it)
1. 5-Phospho-alpha-D-ribose 1-diphosphate <=> 1-(5-Phospho-D-ribosyl)-ATP. 1-(5-Phospho-D-ribosyl)-ATP + Diphosphate <=> ATP + 5-Phospho-alpha-D-ribose 1-diphosphate (R01071, EC 2.4.2.17). Catalysed by ATP phosphoribosyltransferase: hisG (ACFCLZ_06940).
2. 1-(5-Phospho-D-ribosyl)-ATP <=> Phosphoribosyl-AMP. Reaction R04035.
3. Phosphoribosyl-AMP <=> 5-(5-Phospho-D-ribosylaminoformimino)-1-(5-phosphoribosyl)-imidazole-4-carboxamide. Phosphoribosyl-AMP + H2O <=> 5-(5-Phospho-D-ribosylaminoformimino)-1-(5-phosphoribosyl)-imidazole-4-carboxamide (R04037, EC 3.5.4.19). Catalysed by phosphoribosyl-AMP cyclohydrolase: hisI (ACFCLZ_11050).
4. 5-(5-Phospho-D-ribosylaminoformimino)-1-(5-phosphoribosyl)-imidazole-4-carboxamide <=> N-(5'-Phospho-D-1'-ribulosylformimino)-5-amino-1-(5''-phospho-D-ribosyl)-4-imidazolecarboxamide. Reaction R04640.
5. N-(5'-Phospho-D-1'-ribulosylformimino)-5-amino-1-(5''-phospho-D-ribosyl)-4-imidazolecarboxamide <=> D-erythro-1-(Imidazol-4-yl)glycerol 3-phosphate. N-(5'-Phospho-D-1'-ribulosylformimino)-5-amino-1-(5''-phospho-D-ribosyl)-4-imidazolecarboxamide + L-Glutamine <=> D-erythro-1-(Imidazol-4-yl)glycerol 3-phosphate + 1-(5'-Phosphoribosyl)-5-amino-4-imidazolecarboxamide + L-Glutamate (R04558, EC 4.3.2.10). Catalysed by imidazole glycerol-phosphate synthase subunit HisF: hisF (ACFCLZ_11075); imidazole glycerol-phosphate synthase subunit HisH: hisH (ACFCLZ_11090).
6. D-erythro-1-(Imidazol-4-yl)glycerol 3-phosphate <=> 3-(Imidazol-4-yl)-2-oxopropyl phosphate. Reaction R03457.
7. 3-(Imidazol-4-yl)-2-oxopropyl phosphate <=> L-Histidinol phosphate. Reaction R03243.
8. L-Histidinol phosphate <=> L-Histidinol. L-Histidinol phosphate + H2O <=> L-Histidinol + Orthophosphate (R03013, EC 3.1.3.15). Catalysed by histidinol-phosphatase: hisN (ACFCLZ_15665).
9. L-Histidinol <=> L-Histidinal. L-Histidinol + NAD+ <=> L-Histidinal + NADH + H+ (R03012, EC 1.1.1.23). Catalysed by histidinol dehydrogenase: hisD (ACFCLZ_11110).
10. L-Histidinal <=> L-Histidine. L-Histidinal + H2O + NAD+ <=> L-Histidine + NADH + H+ (R01163, EC 1.1.1.23). Catalysed by histidinol dehydrogenase: hisD.

Reaction sequence 7
1. IMP <=> Xanthosine 5'-phosphate. IMP + NAD+ + H2O <=> Xanthosine 5'-phosphate + NADH + H+ (R01130, EC 1.1.1.205). Catalysed by IMP dehydrogenase: guaB (ACFCLZ_23075).
2. Xanthosine 5'-phosphate <=> GMP. ATP + Xanthosine 5'-phosphate + Ammonia <=> AMP + Diphosphate + GMP (R01230, EC 6.3.5.2). Catalysed by GMP synthase (glutamine-hydrolysing): guaA (ACFCLZ_23125). Alternatively: ATP + Xanthosine 5'-phosphate + L-Glutamine + H2O <=> AMP + Diphosphate + GMP + L-Glutamate (R01231, EC 6.3.5.2). Catalysed by GMP synthase (glutamine-hydrolysing): guaA.
3. GMP <=> GDP. ATP + GMP <=> ADP + GDP (R00332, EC 2.7.4.8). Catalysed by guanylate kinase: gmk (ACFCLZ_08240).
4. GDP <=> GTP. ATP + GDP <=> ADP + GTP (R00330, EC 2.7.4.6). Catalysed by nucleoside-diphosphate kinase: ACFCLZ_02400.

Reaction sequence 8
1. UMP <=> UDP. ATP + UMP <=> ADP + UDP (R00158, EC 2.7.4.22). Catalysed by uridylate kinase: pyrH (ACFCLZ_14090).
2. UDP <=> UTP. ATP + UDP <=> ADP + UTP (R00156, EC 2.7.4.6). Catalysed by nucleoside-diphosphate kinase: ACFCLZ_02400.
3. UTP <=> CTP. ATP + UTP + Ammonia <=> ADP + Orthophosphate + CTP (R00571, EC 6.3.4.2). Catalysed by CTP synthase: ACFCLZ_27990. Alternatively: ATP + UTP + L-Glutamine + H2O <=> ADP + Orthophosphate + CTP + L-Glutamate (R00573, EC 6.3.4.2). Catalysed by CTP synthase: ACFCLZ_27990.
4. CTP <=> CDP. ATP + CDP <=> ADP + CTP (R00570, EC 2.7.4.6). Catalysed by nucleoside-diphosphate kinase: ACFCLZ_02400.

Reaction sequence 9 (genes listed for only part of it)
1. L-Glutamate <=> L-Glutamyl-tRNA(Glu). tRNA(Glu) + L-Glutamate + ATP <=> L-Glutamyl-tRNA(Glu) + Diphosphate + AMP (R05578, EC 6.1.1.17). Catalysed by glutamyl-tRNA synthetase: gltX (ACFCLZ_14440), gltX (ACFCLZ_26300).
2. L-Glutamyl-tRNA(Glu) <=> (S)-4-Amino-5-oxopentanoate. Reaction R04109.
3. (S)-4-Amino-5-oxopentanoate <=> 5-Aminolevulinate. Reaction R02272.
4. 5-Aminolevulinate <=> Porphobilinogen. 2 5-Aminolevulinate <=> Porphobilinogen + 2 H2O (R00036, EC 4.2.1.24). Catalysed by porphobilinogen synthase: hemB (ACFCLZ_21925).
5. Porphobilinogen <=> Hydroxymethylbilane. 4 Porphobilinogen + H2O <=> Hydroxymethylbilane + 4 Ammonia (R00084, EC 2.5.1.61). Catalysed by hydroxymethylbilane synthase: hemC (ACFCLZ_09355), hemC (ACFCLZ_21915), hemC (ACFCLZ_25125).
6. Hydroxymethylbilane <=> Uroporphyrinogen III. Reaction R03165.
7. Uroporphyrinogen III <=> Coproporphyrinogen III. Uroporphyrinogen III <=> Coproporphyrinogen III + 4 CO2 (R03197, EC 4.1.1.37). Catalysed by uroporphyrinogen decarboxylase: hemE (ACFCLZ_26695).
8. Coproporphyrinogen III <=> Protoporphyrinogen IX. Reaction R03220 or R06895.
9. Protoporphyrinogen IX <=> Protoporphyrin. Protoporphyrinogen IX + 3 Oxygen <=> Protoporphyrin + 3 Hydrogen peroxide (R03222, EC 1.3.3.4). Catalysed by protoporphyrinogen/coproporphyrinogen III oxidase: hemG (ACFCLZ_26715).
10. Protoporphyrin <=> Heme. Reaction R00310.

Reaction sequence 10 (genes listed for only part of it)
1. Acetyl-CoA <=> Acetoacetyl-CoA. 2 Acetyl-CoA <=> CoA + Acetoacetyl-CoA (R00238, EC 2.3.1.9). Catalysed by acetyl-CoA C-acetyltransferase: ACFCLZ_09890.
2. Acetoacetyl-CoA + Acetyl-CoA <=> (S)-3-Hydroxy-3-methylglutaryl-CoA. (S)-3-Hydroxy-3-methylglutaryl-CoA + CoA <=> Acetyl-CoA + H2O + Acetoacetyl-CoA (R01978, EC 2.3.3.10). Catalysed by hydroxymethylglutaryl-CoA synthase: ACFCLZ_20480.
3. (S)-3-Hydroxy-3-methylglutaryl-CoA <=> (R)-Mevalonate. Reaction R02082.
4. (R)-Mevalonate <=> (R)-5-Phosphomevalonate. ATP + (R)-Mevalonate <=> ADP + (R)-5-Phosphomevalonate (R02245, EC 2.7.1.36). Catalysed by mevalonate kinase: mvk (ACFCLZ_20505).
5. (R)-5-Phosphomevalonate <=> (R)-5-Diphosphomevalonate. Reaction R03245.
6. (R)-5-Diphosphomevalonate <=> Isopentenyl diphosphate. ATP + (R)-5-Diphosphomevalonate <=> ADP + Orthophosphate + Isopentenyl diphosphate + CO2 (R01121, EC 4.1.1.33). Catalysed by diphosphomevalonate decarboxylase: mvaD (ACFCLZ_20500).
7. Isopentenyl diphosphate <=> Dimethylallyl diphosphate (R01123, EC 5.3.3.2). Catalysed by isopentenyl-diphosphate Delta-isomerase: fni (ACFCLZ_20490), idi (ACFCLZ_31675).

Reaction sequence 11 (genes listed for only part of it)
1. D-Glyceraldehyde 3-phosphate + Pyruvate <=> 1-Deoxy-D-xylulose 5-phosphate. Reaction R05636.
2. 1-Deoxy-D-xylulose 5-phosphate <=> 2-C-Methyl-D-erythritol 4-phosphate. 2-C-Methyl-D-erythritol 4-phosphate + NADP+ <=> 1-Deoxy-D-xylulose 5-phosphate + NADPH + H+ (R05688, EC 1.1.1.267). Catalysed by 1-deoxy-D-xylulose-5-phosphate reductoisomerase: dxr (ACFCLZ_13875).
3. 2-C-Methyl-D-erythritol 4-phosphate <=> 4-(Cytidine 5'-diphospho)-2-C-methyl-D-erythritol. Reaction R05633.
4. 4-(Cytidine 5'-diphospho)-2-C-methyl-D-erythritol <=> 2-Phospho-4-(cytidine 5'-diphospho)-2-C-methyl-D-erythritol. Reaction R05634.
5. 2-Phospho-4-(cytidine 5'-diphospho)-2-C-methyl-D-erythritol <=> 2-C-Methyl-D-erythritol 2,4-cyclodiphosphate. 2-Phospho-4-(cytidine 5'-diphospho)-2-C-methyl-D-erythritol <=> 2-C-Methyl-D-erythritol 2,4-cyclodiphosphate + CMP (R05637, EC 4.6.1.12). Catalysed by 2-C-methyl-D-erythritol 2,4-cyclodiphosphate synthase: ispF (ACFCLZ_21505).
6. 2-C-Methyl-D-erythritol 2,4-cyclodiphosphate <=> 1-Hydroxy-2-methyl-2-butenyl 4-diphosphate. 2-C-Methyl-D-erythritol 2,4-cyclodiphosphate + 2 Reduced ferredoxin <=> 1-Hydroxy-2-methyl-2-butenyl 4-diphosphate + H2O + 2 Oxidized ferredoxin (R08689, EC 1.17.7.1). Catalysed by (E)-4-hydroxy-3-methylbut-2-enyl-diphosphate synthase: ispG (ACFCLZ_13865). Alternatively: 1-Hydroxy-2-methyl-2-butenyl 4-diphosphate + H2O + Oxidized flavodoxin <=> 2-C-Methyl-D-erythritol 2,4-cyclodiphosphate + Reduced flavodoxin (R10859, EC 1.17.7.3). Catalysed by (E)-4-hydroxy-3-methylbut-2-enyl-diphosphate synthase: ispG.
7. 1-Hydroxy-2-methyl-2-butenyl 4-diphosphate <=> Isopentenyl diphosphate. Reaction R05884.
8. Isopentenyl diphosphate <=> Dimethylallyl diphosphate. Reaction R01123 (fni, idi), as in step 7 of reaction sequence 10.

Reaction sequence 12 (genes listed for only part of it)
1. UDP <=> dUDP. Reaction R02018.
2. dUDP <=> dUTP. ATP + dUDP <=> ADP + dUTP (R02331, EC 2.7.4.6). Catalysed by nucleoside-diphosphate kinase: ACFCLZ_02400.
3. dUTP <=> dUMP. dUTP + H2O <=> dUMP + Diphosphate (R02100, EC 3.6.1.23). Catalysed by dUTP diphosphatase: dut (ACFCLZ_26060).
4. dUMP <=> dTMP. 5,10-Methylenetetrahydrofolate + dUMP + NADPH + H+ <=> Tetrahydrofolate + dTMP + NADP+ (R06613, EC 2.1.1.148). Catalysed by thymidylate synthase (FAD): thyX (ACFCLZ_13705).
5. dTMP <=> dTDP. ATP + dTMP <=> ADP + dTDP (R02094, EC 2.7.4.9). Catalysed by dTMP kinase: tmk (ACFCLZ_17670).
6. dTDP <=> dTTP. ATP + dTDP <=> ADP + dTTP (R02093, EC 2.7.4.6). Catalysed by nucleoside-diphosphate kinase: ACFCLZ_02400.

Reaction sequence 13
1. alpha-D-Glucose <=> alpha-D-Glucose 6-phosphate. Reaction R01786 (ACFCLZ_04955, ACFCLZ_06370), as in step 1 of reaction sequence 3. Alternatively: Reaction R02189 (ppgK), as in step 1 of reaction sequence 3.
2. alpha-D-Glucose 6-phosphate <=> D-Glucose 1-phosphate. D-Glucose 1-phosphate <=> alpha-D-Glucose 6-phosphate (R00959, EC 5.4.2.2). Catalysed by phosphoglucomutase: pgm (ACFCLZ_35840).
3. D-Glucose 1-phosphate <=> UDP-glucose. UTP + D-Glucose 1-phosphate <=> Diphosphate + UDP-glucose (R00289, EC 2.7.7.9). Catalysed by UTP--glucose-1-phosphate uridylyltransferase: galU (ACFCLZ_16920).

Reaction sequence 14
1. Glycine + Lipoylprotein <=> [Protein]-S8-aminomethyldihydrolipoyllysine + CO2 (R03425, EC 1.4.4.2). Catalysed by glycine cleavage system P protein (glycine dehydrogenase): gcvP (ACFCLZ_32550); glycine cleavage system P protein (glycine dehydrogenase) subunit 1: gcvPA (ACFCLZ_05860).
2. [Protein]-S8-aminomethyldihydrolipoyllysine + Tetrahydrofolate <=> Dihydrolipoylprotein + 5,10-Methylenetetrahydrofolate + Ammonia (R04125, EC 2.1.2.10). Catalysed by glycine cleavage system T protein (aminomethyltransferase): gcvT (ACFCLZ_14675).
3. Dihydrolipoylprotein <=> Lipoylprotein. Dihydrolipoylprotein + NAD+ <=> Lipoylprotein + NADH + H+ (R03815, EC 1.8.1.4). Catalysed by dihydrolipoyl dehydrogenase: lpdA (ACFCLZ_02920), lpdA (ACFCLZ_11680).
4. From the substrate of step 2: Glycine + Tetrahydrofolate <=> Ammonia + 5,10-Methylenetetrahydrofolate. Glycine + Tetrahydrofolate + NAD+ <=> 5,10-Methylenetetrahydrofolate + Ammonia + CO2 + NADH + H+ (R01221, EC 1.4.1.27). Catalysed by glycine cleavage system P protein (glycine dehydrogenase): gcvP; glycine cleavage system P protein (glycine dehydrogenase) subunit 1: gcvPA; dihydrolipoyl dehydrogenase: lpdA; glycine cleavage system T protein (aminomethyltransferase): gcvT; glycine cleavage system H protein: gcvH (ACFCLZ_14680).

Reaction sequence 15
1. Octanoyl-[acp] <=> [Lipoyl-carrier protein E2]-N6-octanoyl-L-lysine. Octanoyl-[acp] + Lipoyl-carrier protein E2 <=> [Lipoyl-carrier protein E2]-N6-octanoyl-L-lysine + Acyl-carrier protein (R12427, EC 2.3.1.181). Catalysed by lipoyl(octanoyl) transferase: lipB (ACFCLZ_11745).
2. [Lipoyl-carrier protein E2]-N6-octanoyl-L-lysine <=> Enzyme N6-(dihydrolipoyl)lysine. [Lipoyl-carrier protein E2]-N6-octanoyl-L-lysine + [Fe-S] cluster scaffold protein carrying a [4Fe-4S]2+ cluster + 2 S-Adenosyl-L-methionine + 2 Reduced [2Fe-2S] ferredoxin + 8 H+ <=> Enzyme N6-(dihydrolipoyl)lysine + [Fe-S] cluster scaffold protein + 2 Hydrogen sulfide + 4 Fe2+ + 2 L-Methionine + 2 5'-Deoxyadenosine + 2 Oxidized [2Fe-2S] ferredoxin (R12423, EC 2.8.1.8). Catalysed by lipoyl synthase: lipA (ACFCLZ_11750).
3. From the substrate of step 1: Octanoyl-[acp] <=> [Glycine cleavage system H]-N6-octanoyl-L-lysine. Octanoyl-[acp] + Glycine cleavage system H <=> [Glycine cleavage system H]-N6-octanoyl-L-lysine + Acyl-carrier protein (R12428, EC 2.3.1.181). Catalysed by lipoyl(octanoyl) transferase: lipB.
4. [Glycine cleavage system H]-N6-octanoyl-L-lysine <=> Dihydrolipoylprotein. [Glycine cleavage system H]-N6-octanoyl-L-lysine + [Fe-S] cluster scaffold protein carrying a [4Fe-4S]2+ cluster + 2 S-Adenosyl-L-methionine + 2 Reduced [2Fe-2S] ferredoxin + 8 H+ <=> Dihydrolipoylprotein + [Fe-S] cluster scaffold protein + 2 Hydrogen sulfide + 4 Fe2+ + 2 L-Methionine + 2 5'-Deoxyadenosine + 2 Oxidized [2Fe-2S] ferredoxin (R12424, EC 2.8.1.8). Catalysed by lipoyl synthase: lipA.

Reaction sequence 16 (genes listed for only part of it)
1. Ammonia <=> L-Glutamine. Reaction R00253.
2. L-Glutamine <=> Carbamoyl phosphate. 2 ATP + L-Glutamine + HCO3- + H2O <=> 2 ADP + Orthophosphate + L-Glutamate + Carbamoyl phosphate (R00575, EC 6.3.5.5). Catalysed by carbamoyl-phosphate synthase large subunit: carB (ACFCLZ_05675), carB (ACFCLZ_08260); carbamoyl-phosphate synthase small subunit: carA (ACFCLZ_08265).
3. Carbamoyl phosphate <=> L-Citrulline. Carbamoyl phosphate + L-Ornithine <=> Orthophosphate + L-Citrulline (R01398, EC 2.1.3.3). Catalysed by ornithine carbamoyltransferase: argF (ACFCLZ_13565).
4. L-Citrulline <=> N-(L-Arginino)succinate. Reaction R01954.
5. N-(L-Arginino)succinate <=> L-Arginine. N-(L-Arginino)succinate <=> Fumarate + L-Arginine (R01086, EC 4.3.2.1). Catalysed by argininosuccinate lyase: argH (ACFCLZ_08735).
6. L-Arginine <=> CO2 + Ammonia. L-Arginine + 2 H2O <=> L-Ornithine + CO2 + 2 Ammonia (R13308, EC 3.5.3.27). Catalysed by arginine dihydrolase: ddaH (ACFCLZ_04415), ddaH (ACFCLZ_07590), ddaH (ACFCLZ_34215).

Reaction sequence 17
1. 3-Phospho-D-glycerate <=> 3-Phosphonooxypyruvate. 3-Phospho-D-glycerate + NAD+ <=> 3-Phosphonooxypyruvate + NADH + H+ (R01513, EC 1.1.1.95). Catalysed by D-3-phosphoglycerate dehydrogenase / 2-oxoglutarate reductase: serA (ACFCLZ_14525).
2. 3-Phosphonooxypyruvate <=> O-Phospho-L-serine. O-Phospho-L-serine + 2-Oxoglutarate <=> 3-Phosphonooxypyruvate + L-Glutamate (R04173, EC 2.6.1.52). Catalysed by phosphoserine aminotransferase: serC (ACFCLZ_17355).
3. O-Phospho-L-serine <=> L-Serine. O-Phospho-L-serine + H2O <=> L-Serine + Orthophosphate (R00582, EC 3.1.3.3). Catalysed by phosphoserine phosphatase: serB (ACFCLZ_27820).

Reaction sequence 18 (genes listed for only part of it)
1. L-Glutamate <=> N-Acetyl-L-glutamate. Reaction R00259.
2. N-Acetyl-L-glutamate <=> N-Acetyl-L-glutamate 5-phosphate. ATP + N-Acetyl-L-glutamate <=> ADP + N-Acetyl-L-glutamate 5-phosphate (R02649, EC 2.7.2.8). Catalysed by acetylglutamate kinase: argB (ACFCLZ_08755).
3. N-Acetyl-L-glutamate 5-phosphate <=> N-Acetyl-L-glutamate 5-semialdehyde. N-Acetyl-L-glutamate 5-semialdehyde + Orthophosphate + NADP+ <=> N-Acetyl-L-glutamate 5-phosphate + NADPH + H+ (R03443, EC 1.2.1.38). Catalysed by N-acetyl-gamma-glutamyl-phosphate reductase: argC (ACFCLZ_08765).
4. N-Acetyl-L-glutamate 5-semialdehyde <=> N-Acetylornithine. N-Acetylornithine + 2-Oxoglutarate <=> N-Acetyl-L-glutamate 5-semialdehyde + L-Glutamate (R02283, EC 2.6.1.11). Catalysed by acetylornithine/N-succinyldiaminopimelate aminotransferase: ACFCLZ_08750.
5. N-Acetylornithine <=> L-Ornithine. Reaction R00669 or R02282.

Reaction sequence 19
1. Nitrate <=> Nitrite. Nitrite + Acceptor + H2O <=> Nitrate + Reduced acceptor (R00798, EC 1.7.99.-). Catalysed by assimilatory nitrate reductase electron transfer subunit: ACFCLZ_32905; nitrate reductase / nitrite oxidoreductase, beta subunit: narH (ACFCLZ_35700); nitrate reductase gamma subunit: narI (ACFCLZ_35710). Alternatively: Nitrate + Hydroquinone <=> Nitrite + Quinone + H2O (R09497, EC 1.7.5.1). Catalysed by nitrate reductase / nitrite oxidoreductase, beta subunit: narH; nitrate reductase gamma subunit: narI.
2. Nitrite <=> Ammonia. Ammonia + 3 NAD+ + 2 H2O <=> Nitrite + 3 NADH + 3 H+ (R00787, EC 1.7.1.15). Catalysed by nitrite reductase (NADH) small subunit: nirD (ACFCLZ_32915).

Reaction sequence 20 (genes listed for only part of it)
1. 3-Methyl-2-oxobutanoic acid + Acetyl-CoA <=> alpha-Isopropylmalate. alpha-Isopropylmalate + CoA <=> Acetyl-CoA + 3-Methyl-2-oxobutanoic acid + H2O (R01213, EC 2.3.3.13). Catalysed by 2-isopropylmalate synthase: leuA (ACFCLZ_13040), cimA (ACFCLZ_14495).
2. alpha-Isopropylmalate => (2R,3S)-3-Isopropylmalate. alpha-Isopropylmalate <=> 2-Isopropylmaleate + H2O (R03968, EC 4.2.1.33). Catalysed by 3-isopropylmalate/(R)-2-methylmalate dehydratase large subunit: leuC (ACFCLZ_14405); 3-isopropylmalate/(R)-2-methylmalate dehydratase small subunit: leuD (ACFCLZ_14400). Then: (2R,3S)-3-Isopropylmalate <=> 2-Isopropylmaleate + H2O (R04001, EC 4.2.1.33). Catalysed by 3-isopropylmalate/(R)-2-methylmalate dehydratase large subunit: leuC; 3-isopropylmalate/(R)-2-methylmalate dehydratase small subunit: leuD.
3. (2R,3S)-3-Isopropylmalate <=> 4-Methyl-2-oxopentanoate. Reaction R04426 then R01652.

Reaction sequence 21
1. Phosphatidylethanolamine <=> Phosphatidyl-N-methylethanolamine. S-Adenosyl-L-methionine + Phosphatidylethanolamine <=> S-Adenosyl-L-homocysteine + Phosphatidyl-N-methylethanolamine (R02056, EC 2.1.1.17). Catalysed by phosphatidylethanolamine/phosphatidyl-N-methylethanolamine N-methyltransferase: ACFCLZ_30490.
2. Phosphatidyl-N-methylethanolamine <=> Phosphatidyl-N-dimethylethanolamine. S-Adenosyl-L-methionine + Phosphatidyl-N-methylethanolamine <=> S-Adenosyl-L-homocysteine + Phosphatidyl-N-dimethylethanolamine (R03424, EC 2.1.1.71). Catalysed by phosphatidylethanolamine/phosphatidyl-N-methylethanolamine N-methyltransferase: ACFCLZ_30490.
3. Phosphatidyl-N-dimethylethanolamine <=> Phosphatidylcholine. S-Adenosyl-L-methionine + Phosphatidyl-N-dimethylethanolamine <=> S-Adenosyl-L-homocysteine + Phosphatidylcholine (R01320, EC 2.1.1.71). Catalysed by phosphatidylethanolamine/phosphatidyl-N-methylethanolamine N-methyltransferase: ACFCLZ_30490.

Reaction sequence 22 (genes listed for only part of it)
1. IMP <=> N6-(1,2-Dicarboxyethyl)-AMP. Reaction R01135.
2. N6-(1,2-Dicarboxyethyl)-AMP <=> AMP. N6-(1,2-Dicarboxyethyl)-AMP <=> Fumarate + AMP (R01083, EC 4.3.2.2). Catalysed by adenylosuccinate lyase: purB.
3. AMP => ADP. Reaction R00127 or R00333.
4. ADP <=> ATP. ATP + NDP <=> ADP + Nucleoside triphosphate (R00331, EC 2.7.4.6). Catalysed by nucleoside-diphosphate kinase: ACFCLZ_02400.

Reaction sequence 23
1. Sulfate <=> Adenylyl sulfate. ATP + Sulfate <=> Diphosphate + Adenylyl sulfate (R00529, EC 2.7.7.4). Catalysed by sulfate adenylyltransferase subunit 2: cysD (ACFCLZ_10465), cysD (ACFCLZ_12630).

This pathway is Metabolic pathways - Kitasatospora purpeofusca.
KEGG pathway kpur01100
Class: Pathway map
